AGORA2 Campylobacter jejuni subsp jejuni LMG 9879: Lipopolysaccharide biosynthesis
Organism: Campylobacter jejuni subsp jejuni LMG 9879
30 reactions and 20 genes.

reaction | equation | compartment | EC | gene rule | PMID
KDOPSr: 3-deoxy-D-manno-octulosonic-acid 8-phosphate synthease, reversible | D-Arabinose 5-phosphate + Water + Phosphoenolpyruvate <=> 3-Deoxy-D-manno-octulosonate 8-phosphate + hydrogenphosphate | cytosol | 2.5.1.55 | CJE120_RS03615 | -
KDOPP: 3-deoxy-manno-octulosonate-8-phosphatase | Water + 3-Deoxy-D-manno-octulosonate 8-phosphate => 3-Deoxy-D-manno-2-octulosonate + hydrogenphosphate | cytosol | 3.1.3.45 | WP_002859584.1 or CJE120_RS01975 | -
KDOCT2: 3-deoxy-manno-octulosonate cytidylyltransferase | CTP + 3-Deoxy-D-manno-2-octulosonate => CMP-3-deoxy-D-manno-octulosonate + Diphosphate | cytosol | 2.7.7.38 | (CJE120_RS06845 or WP_002852502.1) or (WP_002834214.1 or CJE120_RS02750) | -
CDOSKT: 3-deoxy-D-manno-octulosonic acid transferase | CMP-3-deoxy-D-manno-octulosonate + KDO-lipid IV(A) <=> CMP + proton + KDO(2)-lipid IV(A) | cytosol | 2.4.99.13 | - | -
EDTXS1: Endotoxin Synthesis (lauroyl transferase) | Dodecanoyl-ACP (n-C12:0ACP) + KDO(2)-lipid IV(A) => acyl carrier protein + KDO(2)-lipid IV(A) with laurate | cytosol | 2.3.1.- | CJE120_RS02340 | -
EDTXS2: Endotoxin Synthesis (myristoyl transferase) | KDO(2)-lipid IV(A) with laurate + Myristoyl-ACP (n-C14:0ACP) => acyl carrier protein + KDO(2)-lipid (A) | cytosol | 2.3.1.- | - | -
HEPT1: heptosyltransferase I (LPS core synthesis) | ADP-L-glycero-D-manno-heptose + KDO(2)-lipid (A) => ADP + proton + heptosyl-kdo2-lipidA | cytosol | 2.4.1.- | WP_002852873.1 or CJE120_RS02335 | -
HEPT2: heptosyltransferase II (LPS core synthesis) | ADP-L-glycero-D-manno-heptose + heptosyl-kdo2-lipidA => ADP + proton + heptosyl-heptosyl-kdo2-lipidA | cytosol | 2.4.1.- | CJE120_RS06260 | -
HEPK1: LPS heptose kinase I (LPS core synthesis) | ATP + heptosyl-heptosyl-kdo2-lipidA => ADP + proton + phospho-heptosyl-heptosyl-kdo2-lipidA | cytosol | 2.7.1.166 | - | -
HEPT3: heptosyltransferase III (LPS core synthesis) | ADP-L-glycero-D-manno-heptose + phospho-heptosyl-heptosyl-kdo2-lipidA => ADP + proton + heptosyl-phospho-heptosyl-heptosyl-kdo2-lipidA | cytosol | 2.4.1.- | - | -
HEPK2: LPS heptose kinase II (LPS core synthesis) | ATP + heptosyl-phospho-heptosyl-heptosyl-kdo2-lipidA => ADP + proton + phospho-heptosyl-phospho-heptosyl-heptosyl-kdo2-lipidA | cytosol | 2.7.1.167 | - | -
MOAT3C: 3-deoxy-D-manno-octulosonic acid transferase III (LPS core biosynthesis) | CMP-3-deoxy-D-manno-octulosonate + phospho-heptosyl-phospho-heptosyl-heptosyl-kdo2-lipidA => CMP + proton + kdo-phospho-heptosyl-phospho-heptosyl-heptosyl-kdo2-lipidA | cytosol | 2.4.99.12 | - | -
RHAT1: rhamnosyltransferase I (LPS core biosynthesis) | dTDP-L-rhamnose + kdo-phospho-heptosyl-phospho-heptosyl-heptosyl-kdo2-lipidA => dTDP + proton + inner core oligosaccharide lipid A (E coli) | cytosol | 2.4.1.- | - | -
GLCTR1: glucosyltransferase I (LPS core synthesis) | inner core oligosaccharide lipid A (E coli) + UDPglucose => glucosyl-inner core oligosaccharide lipid A + proton + UDP | cytosol | 2.4.1.- | - | -
GALT1: galactosyltransferase I (LPS core synthesis) | glucosyl-inner core oligosaccharide lipid A + UDPglucose => galactosyl-glucosyl-inner core oligosaccharide lipid A + proton + UDP | cytosol | 2.4.1.- | - | -
GLCTR2: glucosyltransferase II (LPS core synthesis) | galactosyl-glucosyl-inner core oligosaccharide lipid A + UDPglucose => glucosyl-galactosyl-glucosyl-inner core oligosaccharide lipid A + proton + UDP | cytosol | 2.4.1.- | - | -
GLCTR3: glucosyltransferase III (LPS core synthesis) | glucosyl-galactosyl-glucosyl-inner core oligosaccharide lipid A + UDPglucose => glucosyl-glucosyl-galactosyl-glucosyl-inner core oligosaccharide lipid A + proton + UDP | cytosol | 2.4.1.- | - | -
HEPT4: heptosyltransferase IV (LPS core synthesis) | ADP-L-glycero-D-manno-heptose + glucosyl-glucosyl-galactosyl-glucosyl-inner core oligosaccharide lipid A => ADP + core oligosaccharide lipid A + proton | cytosol | 2.4.1.56 | - | -
MOAT: 3-deoxy-D-manno-octulosonic acid transferase | CMP-3-deoxy-D-manno-octulosonate + 2,3,23-Tetrakis(beta-hydroxymyristoyl)-D-glucosaminyl-1,6-beta-D-glucosamine 1,4-bisphosphate => CMP + proton + KDO-lipid IV(A) | cytosol | 2.4.99.12 | - | -
S7PIr: sedoheptulose 7-phosphate isomerase (reversible) | Sedoheptulose 7-phosphate <=> D-Glycero-D-manno-heptose 7-phosphate | cytosol | 5.3.1.- | - | -
GMHEPK: D-glycero-D-manno-heptose 7-phosphate kinase | ATP + D-Glycero-D-manno-heptose 7-phosphate => ADP + D-Glycero-D-manno-heptose 1,7-bisphosphate + proton | cytosol | 2.7.1.167, 2.7.7.70 | - | -
GMHEPPA: D-glycero-D-manno-heptose 1,7-bisphosphate phosphatase | D-Glycero-D-manno-heptose 1,7-bisphosphate + Water => D-Glycero-D-manno-heptose 1-phosphate + hydrogenphosphate | cytosol | 3.1.3.82, 3.1.3.83 | CJE120_RS06280 | -
GMHEPAT: D-glycero-D-manno-hepose 1-phosphate adenyltransferase | ATP + D-Glycero-D-manno-heptose 1-phosphate + proton => ADP-D-glycero-D-manno-heptose + Diphosphate | cytosol | 2.7.1.167, 2.7.7.70 | - | -
AGMHE: ADP-D-glycero-D-manno-heptose epimerase | ADP-D-glycero-D-manno-heptose => ADP-L-glycero-D-manno-heptose | cytosol | 5.1.3.20 | CJE120_RS06275 | -
TDPDRRr: dTDP-4-dehydrorhamnose reductase, reversible | dTDP-4-dehydro-6-deoxy-L-mannose(2-) + proton + Nicotinamide adenine dinucleotide phosphate - reduced <=> dTDP-L-rhamnose + Nicotinamide adenine dinucleotide phosphate | cytosol | 1.1.1.133 | - | -
UHGADA: UDP-3-O-acetylglucosamine deacetylase | Water + UDP-3-O-(3-hydroxytetradecanoyl)-N-acetylglucosamine => Acetate + UDP-3-O-(3-hydroxytetradecanoyl)-D-glucosamine | cytosol | 3.5.1.108 | CJE120_RS07680 or WP_002851689.1 | -
U23GAAT: UDP-3-O-(3-hydroxymyristoyl)glucosamine acyltransferase | (R)-3-Hydroxytetradecanoyl-[acyl-carrier protein] + UDP-3-O-(3-hydroxytetradecanoyl)-D-glucosamine => acyl carrier protein + proton + UDP-2,3-bis(3-hydroxytetradecanoyl)glucosamine | cytosol | 2.3.1.191 | CJE120_RS02985 | -
LPADSS: Lipid A disaccaride synthase | 2,3-Bis(3-hydroxytetradecanoyl)-beta-D-glucosaminyl 1-phosphate + UDP-2,3-bis(3-hydroxytetradecanoyl)glucosamine => proton + Lipid A Disaccharide + UDP | cytosol | 2.4.1.182 | WP_002858730.1 or CJE120_RS04145 | -
TDSK: Tetraacyldisaccharide 4kinase | ATP + Lipid A Disaccharide => ADP + proton + 2,3,23-Tetrakis(beta-hydroxymyristoyl)-D-glucosaminyl-1,6-beta-D-glucosamine 1,4-bisphosphate | cytosol | 2.7.1.130 | WP_002852582.1 or CJE120_RS06855 | -
USHD: UDP-sugar hydrolase | Water + UDP-2,3-bis(3-hydroxytetradecanoyl)glucosamine => 2 proton + 2,3-Bis(3-hydroxytetradecanoyl)-beta-D-glucosaminyl 1-phosphate + UMP | cytosol | 3.6.1.45 | - | -

Genes: CJE120_RS06275, CJE120_RS02340, CJE120_RS06280, WP_002852873.1, CJE120_RS02335, CJE120_RS06260, CJE120_RS06845, WP_002852502.1, WP_002834214.1, CJE120_RS02750, WP_002859584.1, CJE120_RS01975, CJE120_RS03615, WP_002858730.1, CJE120_RS04145, WP_002852582.1, CJE120_RS06855, CJE120_RS02985, CJE120_RS07680, WP_002851689.1